One subsystem of 1816695.3 (emmamglass/ProbioticsAndWomensHealth), a genome-scale metabolic model of Bacillus tuaregi: 17 reactions and 16 genes.
The model file names no subsystems; reactions are grouped by the subsystem or pathway that their identifiers have in BiGG, VMH, KEGG or MetaCyc, so a group may be only a fragment of its pathway.
Identifiers like gst:HW35_04155 are KEGG genes, often of other species, which seem to stand in for this genome's matching genes.

reaction | equation | compartment | EC | gene rule | PMID
RXN-6321 | 5-Formyltetrahydrofolate + H+ → H2O + 5-10-Methenyltetrahydrofolate | cytosol | 2.1.2.10 | gst:HW35_04155 | -
Methenyltetrahydrofolate Cyclohydrolase | H+ + 10-Formyltetrahydrofolate ⇌ 5-10-Methenyltetrahydrofolate + H2O | cytosol | 3.5.4.9 | csh:Closa_1136 | -
Methylenetetrahydrofolate Dehydrogenase (Nadp+) | NADPH + 5-10-Methenyltetrahydrofolate ⇌ NADP + 5-10-Methylenetetrahydrofolate | cytosol | 1.5.1.5 | csh:Closa_1136 | -
5-Methyltetrahydrofolate:Nad+ Oxidoreductase | NADH + H+ + 5-10-Methylenetetrahydrofolate ⇌ NAD + 5-Methyltetrahydrofolate | cytosol | 1.5.1.20 | bbar:RHAL1_02630 or sags:SaSA20_1663 | -
5,10-methylenetetrahydrofolate reductase (FADH)-(NADP) | NADPH + H+ + 5-10-Methylenetetrahydrofolate ⇌ NADP + 5-Methyltetrahydrofolate | cytosol | 1.5.1.20 | bbar:RHAL1_02630 or sags:SaSA20_1663 | -
N2-Formyl-N1-(5-phospho-D-ribosyl)glycinamide formyltransferase | N-Formyl-GAR + 2 H+ + Tetrahydrofolate ⇌ GAR + H2O + 5-10-Methenyltetrahydrofolate | cytosol | 2.1.2.2 | bon:A361_01895 or meku:HUW50_24330 | -
5-Formiminotetrahydrofolate ammonia-lyase (cyclizing) | 5-Formiminotetrahydrofolate + 2 H+ ⇌ NH3 + 5-10-Methenyltetrahydrofolate | cytosol | 4.3.1.4 | ttr:Tter_0694 | -
5-Formyltetrahydrofolate Cyclo-Ligase | ATP + 5-Formyltetrahydrofolate → ADP + Phosphate + 5-10-Methenyltetrahydrofolate | cytosol | 6.3.3.2 | gst:HW35_04265 | -
5-Formyltetrahydrofolate:L-glutamate N-formiminotransferase | L-Glutamate + 5-Formyltetrahydrofolate → N-Formyl-L-glutamate + H+ + Tetrahydrofolate | cytosol | 2.1.2.5 | ttr:Tter_0694 | -
5,6,7,8-Tetrahydrofolate:Nadp+ Oxidoreductase | Folate + 2 NADPH + 2 H+ ⇌ 2 NADP + Tetrahydrofolate | cytosol | 1.5.1.3 | fia:NA23_00130 or suw:SATW20_04710 or gwc:GWCH70_1582 | -
5,6,7,8-tetrahydrofolate:NADP+ oxidoreductase | NADP + Tetrahydrofolate ⇌ NADPH + H+ + Dihydrofolate | cytosol | 1.5.1.3 | fia:NA23_00130 or suw:SATW20_04710 or gwc:GWCH70_1582 | -
Dihydrofolate:NAD+ oxidoreductase | Dihydrofolate + NAD ⇌ NADH + H+ + Folate | cytosol | 1.5.1.3 | fia:NA23_00130 or suw:SATW20_04710 or gwc:GWCH70_1582 | -
5,6,7,8-Tetrahydrofolate:NAD+ oxidoreductase | 2 NAD + Tetrahydrofolate ⇌ 2 NADH + 2 H+ + Folate | cytosol | 1.5.1.3 | fia:NA23_00130 or suw:SATW20_04710 or gwc:GWCH70_1582 | -
Dihydrofolate:NADP+ oxidoreductase | NADP + Dihydrofolate ⇌ NADPH + H+ + Folate | cytosol | 1.5.1.3 | fia:NA23_00130 or suw:SATW20_04710 or gwc:GWCH70_1582 | -
5,6,7,8-Tetrahydrofolate:NAD+ oxidoreductase | NADH + H+ + Dihydrofolate ⇌ NAD + Tetrahydrofolate | cytosol | 1.5.1.3 | fia:NA23_00130 or suw:SATW20_04710 or gwc:GWCH70_1582 | -
10-Formyltetrahydrofolate:L-methionyl-tRNA N-formyltransferase | L-Methionyl-tRNA + 10-Formyltetrahydrofolate ⇌ N-Formylmethionyl-tRNA + H+ + Tetrahydrofolate | cytosol | 2.1.2.9 | exm:U719_10860 or eat:EAT1b_2867 or bon:A361_09420 or srb:P148_SR1C001G0826 | -
Formate--Tetrahydrofolate Ligase | ATP + Formate + Tetrahydrofolate ⇌ ADP + Phosphate + 10-Formyltetrahydrofolate | cytosol | 6.3.4.3 | csh:Closa_1135 | -

Genes: fia:NA23_00130, suw:SATW20_04710, gwc:GWCH70_1582, csh:Closa_1136, bon:A361_01895, meku:HUW50_24330, exm:U719_10860, eat:EAT1b_2867, bon:A361_09420, srb:P148_SR1C001G0826, gst:HW35_04155, gst:HW35_04265, csh:Closa_1135, bbar:RHAL1_02630, sags:SaSA20_1663, ttr:Tter_0694

Subsystem: One carbon pool by folate